AGORA 1.03 Lactobacillus paracasei subsp. paracasei 8700:2: Peptide metabolism
Organism: Lactobacillus paracasei subsp. paracasei 8700:2
18 reactions and 4 genes.

1. Hydrolysis of L-alanyl-L-aspartate (ALAASP1c)
   L-alanyl-L-aspartate + H2O <=> L-alanine + L-aspartate(1-)  (cytosol)
   Genes: 537973.8.peg.1578 or 537973.8.peg.1578 or 537973.8.peg.2346 or 537973.8.peg.394 or 537973.8.peg.677

2. Hydrolysis of L-alanyl-L-glutamine (ALAGLN1c)
   L-alanyl-L-glutamine + H2O <=> L-alanine + L-glutamine  (cytosol)
   Genes: 537973.8.peg.1578 or 537973.8.peg.1578 or 537973.8.peg.2346 or 537973.8.peg.394 or 537973.8.peg.677

3. Hydrolysis of L-alanyl-L-glutamate (ALAGLU1c)
   L-alanyl-L-glutamate + H2O <=> L-alanine + L-glutamate(1-)  (cytosol)
   Genes: 537973.8.peg.1578 or 537973.8.peg.1578 or 537973.8.peg.2346 or 537973.8.peg.394 or 537973.8.peg.677

4. Hydrolysis of L-alanylglycine (ALAGLY1c)
   L-alanylglycine + H2O <=> L-alanine + Glycine  (cytosol)
   Genes: 537973.8.peg.1578 or 537973.8.peg.1578 or 537973.8.peg.2346 or 537973.8.peg.394 or 537973.8.peg.677

5. Hydrolysis of L-alanyl-L-histidine (ALAHIS1c)
   L-alanyl-L-histidine + H2O <=> L-alanine + L-histidine  (cytosol)
   Genes: 537973.8.peg.1578 or 537973.8.peg.1578 or 537973.8.peg.2346 or 537973.8.peg.394 or 537973.8.peg.677

6. Hydrolysis of L-alanyl-L-leucine (ALALEU1c)
   L-alanyl-L-leucine + H2O <=> L-alanine + L-leucine  (cytosol)
   Genes: 537973.8.peg.1578 or 537973.8.peg.1578 or 537973.8.peg.2346 or 537973.8.peg.394 or 537973.8.peg.677

7. Hydrolysis of L-alanyl-L-threonine (ALATHR1c)
   L-alanyl-L-threonine + H2O <=> L-alanine + L-threonine  (cytosol)
   Genes: 537973.8.peg.1578 or 537973.8.peg.1578 or 537973.8.peg.2346 or 537973.8.peg.394 or 537973.8.peg.677

8. Hydrolysis of L-methionyl-L-alanine (METALA1c)
   H2O + L-methionyl-L-alanine <=> L-alanine + L-methionine  (cytosol)
   Genes: 537973.8.peg.1578 or 537973.8.peg.1578 or 537973.8.peg.2346 or 537973.8.peg.394 or 537973.8.peg.677

9. Hydrolysis of Glycyl-L-methionine (GLYMET1c)
   Glycyl-L-methionine + H2O <=> Glycine + L-methionine  (cytosol)
   Genes: 537973.8.peg.1578 or 537973.8.peg.1578 or 537973.8.peg.2346 or 537973.8.peg.394 or 537973.8.peg.677

10. Hydrolysis of Glycyl-L-asparagine (GLYASN1c)
   Glycyl-L-asparagine + H2O <=> L-asparagine + Glycine  (cytosol)
   Genes: 537973.8.peg.1578 or 537973.8.peg.1578 or 537973.8.peg.2346 or 537973.8.peg.394 or 537973.8.peg.677

11. Hydrolysis of Glycyl-L-aspartate (GLYASP1c)
   Glycyl-L-aspartate + H2O <=> L-aspartate(1-) + Glycine  (cytosol)
   Genes: 537973.8.peg.1578 or 537973.8.peg.1578 or 537973.8.peg.2346 or 537973.8.peg.394 or 537973.8.peg.677

12. Hydrolysis of Glycyl-L-glutamine (GLYGLN1c)
   Glycyl-L-glutamine + H2O <=> L-glutamine + Glycine  (cytosol)
   Genes: 537973.8.peg.1578 or 537973.8.peg.1578 or 537973.8.peg.2346 or 537973.8.peg.394 or 537973.8.peg.677

13. Hydrolysis of Glycyl-L-glutamate (GLYGLU1c)
   Glycyl-L-glutamate + H2O <=> L-glutamate(1-) + Glycine  (cytosol)
   Genes: 537973.8.peg.1578 or 537973.8.peg.1578 or 537973.8.peg.2346 or 537973.8.peg.394 or 537973.8.peg.677

14. Hydrolysis of Glycylleucine (GLYLEUHYDROc), EC 3.4.11.2
   Glycylleucine + H2O <=> Glycine + L-leucine  (cytosol)
   Genes: 537973.8.peg.1578 or 537973.8.peg.1578 or 537973.8.peg.2346 or 537973.8.peg.394 or 537973.8.peg.677

15. Hydrolysis of Glycylphenylalanine (GLYPHEHYc), EC 3.4.11.2, 3.4.13
   Glycylphenylalanine + H2O <=> Glycine + L-phenylalanine  (cytosol)
   Genes: 537973.8.peg.1578 or 537973.8.peg.1578 or 537973.8.peg.2346 or 537973.8.peg.394 or 537973.8.peg.677

16. Hydrolysis of Prolylglycine (GLYPROPRO1c), EC 3.4.13.18
   Glycylproline + H2O <=> Glycine + L-proline  (cytosol)
   Genes: 537973.8.peg.1578 or 537973.8.peg.1578 or 537973.8.peg.2346 or 537973.8.peg.394 or 537973.8.peg.677

17. Hydrolysis of Glycyl-L-tyrosine (GLYTYR1c)
   Glycyl-L-tyrosine + H2O <=> Glycine + L-tyrosine  (cytosol)
   Genes: 537973.8.peg.1578 or 537973.8.peg.1578 or 537973.8.peg.2346 or 537973.8.peg.394 or 537973.8.peg.677

18. Gly-Cys aminopeptidase (AMPTASEGC)
   Gly-Cys + H2O => L-cysteine + Glycine  (cytosol)
   Genes: 537973.8.peg.1578 or 537973.8.peg.1578 or 537973.8.peg.2346 or 537973.8.peg.394 or 537973.8.peg.677

Genes: 537973.8.peg.1578, 537973.8.peg.2346, 537973.8.peg.394, 537973.8.peg.677